Cardiolipin Biosynthesis CL(i-15:0/18:2(9Z,11Z)/18:2(9Z,11Z)/21:0) (SMP0324260)

Organism: Mus musculus
Category: Metabolite Pathway / Metabolic

Summary
Cardiolipin (CL) is an important component of the inner mitochondrial membrane where it constitutes about 20% of the total lipid composition. It is essential for the optimal function of numerous enzymes that are involved in mitochondrial energy metabolism (Wikipedia). Cardiolipin biosynthesis occurs mainly in the mitochondria, but there also exists an alternative synthesis route for CDP-diacylglycerol that takes place in the endoplasmic reticulum. This second route may supplement this pathway. All membrane-localized enzymes are coloured dark green in the image. First, dihydroxyacetone phosphate (or glycerone phosphate) from glycolysis is used by the cytosolic enzyme glycerol-3-phosphate dehydrogenase [NAD(+)] to synthesize sn-glycerol 3-phosphate. Second, the mitochondrial outer membrane enzyme glycerol-3-phosphate acyltransferase esterifies an acyl-group to the sn-1 position of sn-glycerol 3-phosphate to form 1-acyl-sn-glycerol 3-phosphate (lysophosphatidic acid or LPA). Third, the enzyme 1-acyl-sn-glycerol-3-phosphate acyltransferase converts LPA into phosphatidic acid (PA or 1,2-diacyl-sn-glycerol 3-phosphate) by esterifying an acyl-group to the sn-2 position of the glycerol backbone. PA is then transferred to the inner mitochondrial membrane to continue cardiolipin synthesis. Fourth, magnesium-dependent phosphatidate cytidylyltransferase catalyzes the conversion of PA into CDP-diacylglycerol. Fifth, CDP-diacylglycerol--glycerol-3-phosphate 3-phosphatidyltransferase synthesizes phosphatidylglycerophosphate (PGP). Sixth, phosphatidylglycerophosphatase and protein-tyrosine phosphatase dephosphorylates PGP to form phosphatidylglycerol (PG). Last, cardiolipin synthase catalyzes the synthesis of cardiolipin by transferring a phosphatidyl group from a second CDP-diacylglycerol to PG. It requires a divalent metal cation cofactor.

References
PMID 3027100, PMID 3755721, PMID 3015943, PMID 1721057, PMID 16682971, PMID 16141072